filtered-Reactions.tbl (DriesClose/Validation-PaRMMoSaHN): benzoyl-CoA biosynthesis
Organism: an organism or community that the file does not name
38 reactions and 3 genes.

reaction | equation | compartment | EC | gene rule | PMID
Succinyl-CoA:acetyl-CoA C-acyltransferase | CoA + 3-Oxoadipyl-CoA => Acetyl-CoA + Succinyl-CoA | cytosol | 2.3.1.9, 2.3.1.16 | HFBJIN_02335 or HFBJIN_18645 | -
acetyl-CoA:propanoyl-CoA 2-C-acetyltransferase | Acetyl-CoA + Propionyl-CoA <=> CoA + 2-Methylacetoacetyl-CoA | cytosol | 2.3.1.9, 2.3.1.16 | HFBJIN_02335 or HFBJIN_18645 | -
butanoyl-CoA:acetyl-CoA C-butanoyltransferase | Acetyl-CoA + Butyryl-CoA <=> CoA + 3-Oxohexanoyl-CoA | cytosol | 2.3.1.9, 2.3.1.16 | HFBJIN_02335 or HFBJIN_18645 | -
(S)-Hydroxyhexanoyl-CoA:NAD+ oxidoreductase | NAD + (S)-Hydroxyhexanoyl-CoA <=> H+ + NADH + 3-Oxohexanoyl-CoA | cytosol | 1.1.1.35 | HFBJIN_01740 | -
Octanoyl-CoA:acetyl-CoA C-acyltransferase | Acetyl-CoA + Octanoyl-CoA <=> CoA + 3-Oxodecanoyl-CoA | cytosol | 2.3.1.9, 2.3.1.16 | HFBJIN_02335 or HFBJIN_18645 | -
(S)-Hydroxydecanoyl-CoA:NAD+ oxidoreductase | NAD + (S)-Hydroxydecanoyl-CoA <=> H+ + NADH + 3-Oxodecanoyl-CoA | cytosol | 1.1.1.35 | HFBJIN_01740 | -
myristoyl-CoA:acetylCoA C-myristoyltransferase | Acetyl-CoA + Myristoyl-CoA <=> CoA + 3-Oxopalmitoyl-CoA | cytosol | 2.3.1.9, 2.3.1.16 | HFBJIN_02335 or HFBJIN_18645 | -
(S)-3-Hydroxyhexadecanoyl-CoA:NAD+ oxidoreductase | NAD + (S)-3-Hydroxyhexadecanoyl-CoA <=> H+ + NADH + 3-Oxopalmitoyl-CoA | cytosol | 1.1.1.35 | HFBJIN_01740 | -
Decanoyl-CoA:acetyl-CoA C-acyltransferase | Acetyl-CoA + Decanoyl-CoA <=> CoA + 3-Oxododecanoyl-CoA | cytosol | 2.3.1.9, 2.3.1.16 | HFBJIN_02335 or HFBJIN_18645 | -
(S)-3-Hydroxydodecanoyl-CoA:NAD+ oxidoreductase | NAD + (S)-3-Hydroxydodecanoyl-CoA <=> H+ + NADH + 3-Oxododecanoyl-CoA | cytosol | 1.1.1.35 | HFBJIN_01740 | -
Hexanoyl-CoA:acetyl-CoA C-acyltransferase | Acetyl-CoA + Hexanoyl-CoA <=> CoA + 3-Oxooctanoyl-CoA | cytosol | 2.3.1.9, 2.3.1.16 | HFBJIN_02335 or HFBJIN_18645 | -
(S)-Hydroxyoctanoyl-CoA:NAD+ oxidoreductase | NAD + (S)-Hydroxyoctanoyl-CoA <=> H+ + NADH + 3-Oxooctanoyl-CoA | cytosol | 1.1.1.35 | HFBJIN_01740 | -
rxn03796 | CoA + Benzoyl acetyl-CoA <=> H+ + Acetyl-CoA + Benzoyl-CoA | cytosol | 2.3.1.9, 2.3.1.16 | HFBJIN_02335 or HFBJIN_18645 | -
Acyl-CoA:acetyl-CoA C-acyltransferase | Acetyl-CoA + Acyl-CoA <=> CoA + 3-Oxoacyl-CoA | cytosol | 2.3.1.9, 2.3.1.16 | HFBJIN_02335 or HFBJIN_18645 | -
(3S)-3-Hydroxyacyl-CoA:NAD+ oxidoreductase | NAD + (S)-3-Hydroxyacyl-CoA <=> H+ + NADH + 3-Oxoacyl-CoA | cytosol | 1.1.1.35 | HFBJIN_01740 | -
Lauroyl-CoA:acetyl-CoA C-acyltransferase | Acetyl-CoA + Lauroyl-CoA <=> CoA + 3-Oxotetradecanoyl-CoA | cytosol | 2.3.1.9, 2.3.1.16 | HFBJIN_02335 or HFBJIN_18645 | -
(S)-3-Hydroxytetradecanoyl-CoA:NAD+ oxidoreductase | H+ + NADH + 3-Oxotetradecanoyl-CoA => NAD + (S)-3-Hydroxytetradecanoyl-CoA | cytosol | 1.1.1.35 | HFBJIN_01740 | -
rxn07681 | Acetyl-CoA + OPC6-CoA <=> CoA + 3-Oxo-OPC8-CoA | cytosol | 2.3.1.9, 2.3.1.16 | HFBJIN_02335 or HFBJIN_18645 | -
rxn07680 | NAD + 3-Hydroxy-OPC8-CoA <=> H+ + NADH + 3-Oxo-OPC8-CoA | cytosol | 1.1.1.35 | HFBJIN_01740 | -
rxn07685 | Acetyl-CoA + OPC4-CoA <=> CoA + 3-Oxo-OPC6-CoA | cytosol | 2.3.1.9, 2.3.1.16 | HFBJIN_02335 or HFBJIN_18645 | -
rxn07684 | NAD + 3-Hydroxy-OPC6-CoA <=> H+ + NADH + 3-Oxo-OPC6-CoA | cytosol | 1.1.1.35 | HFBJIN_01740 | -
rxn07689 | Acetyl-CoA + (+)-7-Isojasmonic acid CoA <=> CoA + 3-Oxo-OPC4-CoA | cytosol | 2.3.1.9, 2.3.1.16 | HFBJIN_02335 or HFBJIN_18645 | -
rxn07688 | NAD + 3-Hydroxy-OPC4-CoA <=> H+ + NADH + 3-Oxo-OPC4-CoA | cytosol | 1.1.1.35 | HFBJIN_01740 | -
rxn07727 | Acetyl-CoA + (4Z,7Z,10Z,13Z,16Z,19Z)-Docosahexaenoyl-CoA <=> CoA + (6Z,9Z,12Z,15Z,18Z,21Z)-3-Oxotetracosahexa-6,9,12,15,18,21-enoyl-CoA | cytosol | 2.3.1.9, 2.3.1.16 | HFBJIN_02335 or HFBJIN_18645 | -
rxn07743 | Acetyl-CoA + (4Z,7Z,10Z,13Z,16Z)-Docosapentaenoyl-CoA <=> CoA + (6Z,9Z,12Z,15Z,18Z)-3-Oxotetracosapenta-6,9,12,15,18-enoyl-CoA | cytosol | 2.3.1.9, 2.3.1.16 | HFBJIN_02335 or HFBJIN_18645 | -
7-methyl-3-oxo-6-octenoyl-CoA:acetyl-CoA C-acyltransferase | CoA + 7-Methyl-3-oxo-6-octenoyl-CoA <=> Acetyl-CoA + 5-Methylhex-4-enoyl-CoA | cytosol | 2.3.1.9, 2.3.1.16 | HFBJIN_02335 or HFBJIN_18645 | -
3-methylcrotonyl-CoA:acetyl-CoA C-acyltransferase | CoA + 5-Methyl-3-oxo-4-hexenoyl-CoA <=> H+ + Acetyl-CoA + Dimethylacryloyl-CoA | cytosol | 2.3.1.9, 2.3.1.16 | HFBJIN_02335 or HFBJIN_18645 | -
(S)-3-Hydroxybutanoyl-CoA:NAD+ oxidoreductase | NAD + (S)-3-Hydroxybutyryl-CoA <=> H+ + NADH + Acetoacetyl-CoA | cytosol | 1.1.1.35 | HFBJIN_01740 | -
3alpha,7alpha,24-trihydroxy-5beta-cholestanoyl-CoA:NAD+ oxidoreductase | NAD + 3alpha,7alpha,24-Trihydroxy-5beta-cholestanoyl-CoA <=> H+ + NADH + 3alpha,7alpha-Dihydroxy-5beta-24-oxocholestanoyl-CoA | cytosol | 1.1.1.35 | HFBJIN_01740 | -
acetyl-CoA C-acyltransferase, putative / 3-ketoacyl-CoA thiolase, putative | CoA + 3alpha,7alpha-Dihydroxy-5beta-24-oxocholestanoyl-CoA => Propionyl-CoA + Chenodeoxyglycocholoyl-CoA | cytosol | 2.3.1.9, 2.3.1.16 | HFBJIN_02335 or HFBJIN_18645 | -
3alpha,7alpha,12alpha,24-tetrahydroxy-5beta-cholestanoyl-CoA:NAD+ oxidoreductase | NAD + 3alpha,7alpha,12alpha,24-Tetrahydroxy-5beta-cholestanoyl-CoA <=> H+ + NADH + 3alpha,7alpha,12alpha-Trihydroxy-5beta-24-oxocholestanoyl-CoA | cytosol | 1.1.1.35 | HFBJIN_01740 | -
3alpha,7alpha,12alpha,24-tetrahydroxy-5beta-cholestanoyl-CoA:NAD+ oxidoreductase | NAD + (24R,25R)-3alpha,7alpha,12alpha,24-Tetrahydroxy-5beta-cholestan-26- oyl-CoA <=> H+ + NADH + 3alpha,7alpha,12alpha-Trihydroxy-5beta-24-oxocholestanoyl-CoA | cytosol | 1.1.1.35 | HFBJIN_01740 | -
(3S)-3-Hydroxyacyl-CoA:NAD+ oxidoreductase | NAD + (Hydroxymethylphenyl)succinyl-CoA <=> H+ + NADH + Benzoylsuccinyl-CoA | cytosol | 1.1.1.35 | HFBJIN_01740 | -
(S)-3-hydroxyacyl-CoA:NAD+ oxidoreductase | H+ + NADH + 3-Oxoadipyl-CoA => NAD + (3S)-3-Hydroxyadipyl-CoA | cytosol | 1.1.1.35 | HFBJIN_01740 | -
3-hydroxy-5-methylhex-4-enoyl-CoA:NAD+ oxidoreductase | NAD + 3-Hydroxy-5-methylhex-4-enoyl-CoA <=> H+ + NADH + 5-Methyl-3-oxo-4-hexenoyl-CoA | cytosol | 1.1.1.35 | HFBJIN_01740 | -
3-hydroxyacyl-CoA dehydrogenase (3-oxooctadecanoyl-CoA) | NAD + (S)-3-Hydroxyoctadecanoyl-CoA => H+ + NADH + 3-Oxostearoyl-CoA | cytosol | 1.1.1.35 | HFBJIN_01740 | -
3-ketoacyl-CoA thiolase | CoA + 3-Oxostearoyl-CoA => H+ + Acetyl-CoA + Palmitoyl-CoA | cytosol | 2.3.1.9, 2.3.1.16 | HFBJIN_02335 or HFBJIN_18645 | -
3-Hydroxy-2-methylpropanoate:NAD+ oxidoreductase | NAD + (2R)-3-hydroxy-2-methylpropanoate <=> H+ + NADH + (2S)-2-methyl-3-oxopropanoate | cytosol | 1.1.1.35 | HFBJIN_01740 | -

Genes: HFBJIN_02335, HFBJIN_18645, HFBJIN_01740